Gut microbiome atlas model msp_1033: Steroid hormone biosynthesis
Organism: [Clostridium] sp. CAG:273 (metagenomic species pangenome msp_1033)
3 reactions.
The model file names no subsystems; reactions are grouped by the subsystem or pathway that their identifiers have in BiGG, VMH, KEGG or MetaCyc, so a group may be only a fragment of its pathway.

- H2O + Estrone 3-sulfate → Sulfate + H+ + Estrone in the cytosol. Estrone 3-sulfate sulfohydrolase (EC 3.1.6.1), no gene assigned.
- S-Adenosyl-L-methionine + 2-Hydroxyestrone → S-Adenosyl-homocysteine + H+ + 2-Methoxyestrone in the cytosol. rxn03258 (EC 2.1.1.6), no gene assigned.
- S-Adenosyl-L-methionine + 2-OH-Estradiol → S-Adenosyl-homocysteine + H+ + 2-Methoxyestradiol-17beta in the cytosol. rxn03260 (EC 2.1.1.-), no gene assigned.